Vitamin B2 metabolism in Vibrio mimicus VM573
Subsystem of AGORA2 Vibrio mimicus VM573, a genome-scale metabolic model of Vibrio mimicus VM573, version 2.01. It holds 13 reactions and 19 genes.

reaction | equation | compartment | EC | gene rule | PMID
DB4PS: 3,4-Dihydroxy-2-butanone-4-phosphate synthase | D-ribulose 5-phosphate(2-) → 3,4-dihydroxy-2-butanone 4-phosphate + Formate + H+ | cytosol | 4.1.99.12 | (VMD_RS12765 or VMD_RS00585) and (VMD_RS12765 or VMD_RS16525) | -
RBFSa: riboflavin synthase | 4-(1-D-Ribitylamino)-5-aminouracil + 3,4-dihydroxy-2-butanone 4-phosphate → 6,7-Dimethyl-8-(1-D-ribityl)lumazine + 2 H2O + phosphate | cytosol | 2.5.1.9 | VMD_RS12760 or ribH | -
RBFSb: riboflavin synthase | 2 6,7-Dimethyl-8-(1-D-ribityl)lumazine → 4-(1-D-Ribitylamino)-5-aminouracil + Riboflavin | cytosol | 2.5.1.9 | VMD_RS12770 | -
RBFK: Riboflavin Kinase | ATP + Riboflavin → ADP + FMN + H+ | cytosol | 2.7.1.26 | VMD_RS15790 and VMD_RS15790 | -
FMNAT: FMN Adenylyltransferase | ATP + FMN + H+ → FAD + Diphosphate | cytosol | 2.7.7.2 | VMD_RS15790 and VMD_RS15790 | -
FMNRx: FMN reductase | FMN + H+ + NADH → Reduced FMN + NAD+ | cytosol | 1.5.1.29 | WP_000690959.1 | -
FERO: Ferroxidase | 4 Fe2+ + 4 H+ + O2 → 4 Fe3+ + 2 H2O | cytosol | 1.16.3.1 | VMD_RS04125 | -
GTPCII: GTP cyclohydrolase II | GTP + 3 H2O → 2,5-Diamino-6-hydroxy-4-(5-phosphoribosylamino)-pyrimidine + Formate + 2 H+ + Diphosphate | cytosol | 3.5.4.25 | VMD_RS12765 or VMD_RS16525 | -
DHPPDA: diaminohydroxyphosphoribosylaminopyrimidine deaminase | 2,5-Diamino-6-hydroxy-4-(5-phosphoribosylamino)-pyrimidine + H2O + H+ → 5-Amino-6-(5-phosphoribosylamino)uracil + Ammonium | cytosol | 3.5.4.26 | VMD_RS12775 and VMD_RS12775 | -
APRAUR: 5-amino-6-(5-phosphoribosylamino)uracil reductase | 5-Amino-6-(5-phosphoribosylamino)uracil + H+ + NADPH → 5-Amino-6-(5-phosphoribitylamino)uracil + NADP+ | cytosol | 1.1.1.193 | VMD_RS12775 or VMD_RS12775 | -
PMDPHT: pyrimidine phosphatase | 5-Amino-6-(5-phosphoribitylamino)uracil + H2O → 4-(1-D-Ribitylamino)-5-aminouracil + phosphate | cytosol | 3.1.3.- | - | -
GTPDPK: GTP diphosphokinase | ATP + GTP → AMP + Guanosine 3-diphosphate 5-triphosphate + H+ | cytosol | 2.7.6.5 | VMD_RS06415 or VMD_RS15430 or (WP_000226860.1 or WP_001018973.1 or VMD_RS06165) | -
NTD5_a: 5-Nucleotidase (dTMP) | H2O + NMN → phosphate + N-Ribosylnicotinamide | cytosol | 3.1.3.35, 3.1.3.5, 3.1.3.89 | VMD_RS13370 or VMD_RS12280 or VMD_RS01175 or VMD_RS05490 | -